One subsystem of AGORA2 Clostridium clostridioforme 90A8, a genome-scale metabolic model of Clostridium clostridioforme 90A8, version 2.01: 29 reactions and 68 genes.

- Aminoacetaldehyde + H2O + NAD+ ⇌ Glycine + 2 H+ + NADH in the cytosol. aldehyde dehydrogenase (aminoacetaldehyde, nad[c]) (EC 1.2.1.3), encoded by WP_002595863.1 or WP_038260323.1 or WP_038260294.1.
- (R)-Acetoin ⇌ (S)-Acetoin in the cytosol. (R)-Acetoin racemase, encoded by HMPREF1090_RS25765 or WP_002595689.1 or WP_002583805.1 or HMPREF1090_RS16820.
- D-Glyceraldehyde + H+ + NADH ⇌ Glycerol + NAD+ in the cytosol. alcohol dehydrogenase (glycerol) (EC 1.1.1.1), encoded by HMPREF1090_RS28850 or HMPREF1090_RS27255 or HMPREF1090_RS04240 or HMPREF1090_RS24760 or HMPREF1090_RS14840 or HMPREF1090_RS22810 or HMPREF1090_RS15080 or HMPREF1090_RS15075 or WP_002583250.1.
- butanol + NAD+ ⇌ Butanal + H+ + NADH in the cytosol. alcohol dehydrogenase (butanol) (EC 1.1.1.-), encoded by unknown gene and HMPREF1090_RS00655.
- glycerone + Phosphoenolpyruvate → Dihydroxyacetone phosphate + Pyruvate in the cytosol. Dihydroxyacetone phosphotransferase (EC 2.7.1.121), encoded by HMPREF1090_RS13370 or HMPREF1090_RS13370 or (HMPREF1090_RS13375 or HMPREF1090_RS06550) or (HMPREF1090_RS06555 or HMPREF1090_RS13380).
- Dihydroxyacetone phosphate → methylglyoxal + phosphate in the cytosol. Methylglyoxal Synthase (EC 4.2.3.3), encoded by HMPREF1090_RS24190 or WP_002594386.1 or HMPREF1090_RS11930 or WP_002567726.1.
- Reduced glutathione + methylglyoxal → (R)-S-lactoylglutathionate(1-) in the cytosol. Lactoylglutathione Lyase (EC 4.4.1.5), encoded by HMPREF1090_RS25805 or WP_002564519.1.
- H2O + (R)-S-lactoylglutathionate(1-) → Reduced glutathione + H+ + D-lactate in the cytosol. Hydroxyacylglutathione Hydrolase (EC 3.1.2.6), encoded by HMPREF1090_RS11605.
- 2 Ferricytochrome c + D-lactate → 2 Ferrocytochrome C + 2 H+ + Pyruvate in the cytosol. D-Lactate dehydrogenase irreversible (EC 1.1.2.4, 1.1.2.5), encoded by HMPREF1090_RS07500.
- 2-Oxobutanoate + H+ + Pyruvate → (S)-2-Aceto-2-hydroxybutanoate + CO2 in the cytosol. 2-aceto-2-hydroxybutanoate synthase (EC 2.2.1.6), encoded by WP_002587353.1.
- Acetylenedicarboxylate + H2O + H+ ⇌ CO2 + Pyruvate in the cytosol. acetylenedicarboxylate carboxy-lyase (pyruvate-forming), encoded by WP_002595551.1.
- D-lactate + NAD+ ⇌ H+ + NADH + Pyruvate in the cytosol. D-Lactate Dehydrogenase (EC 1.1.1.28), encoded by HMPREF1090_RS07500 or HMPREF1090_RS07500.
- CoA + Pyruvate → Acetyl-CoA + Formate in the cytosol. pyruvate formate lyase (EC 2.3.1.54), encoded by (HMPREF1090_RS12265 or HMPREF1090_RS12335 or HMPREF1090_RS28270 or HMPREF1090_RS24825 or HMPREF1090_RS12260) or (HMPREF1090_RS24820 or HMPREF1090_RS12340 or HMPREF1090_RS12255 or HMPREF1090_RS28280).
- Acetaldehyde + CoA + NAD+ ⇌ Acetyl-CoA + H+ + NADH in the cytosol. acetaldehyde dehydrogenase (acetylating) (EC 1.2.1.10), encoded by HMPREF1090_RS14840 or HMPREF1090_RS24760.
- Acetyl-CoA + Carboxybiotin-carboxyl-carrier protein → Holocarboxylase (biotin covalent bound to Lys residue of apoC) + Malonyl-CoA in the cytosol. Acetyl-CoA:carbon-dioxide ligase (ADP-forming) (EC 6.4.1.2), encoded by HMPREF1090_RS00075 and (HMPREF1090_RS00075 or HMPREF1090_RS09900).
- Acetyl-CoA + CO2 + Reduced ferredoxin ⇌ CoA + Oxidized ferredoxin + H+ + Pyruvate in the cytosol. Pyruvate-flavodoxin oxidoreductase (EC 1.2.7.-) (EC 1.2.7.1), encoded by HMPREF1090_RS02620.
- Acetyl-CoA + phosphate ⇌ Acetyl phosphate + CoA in the cytosol. phosphotransacetylase (EC 2.3.1.8), encoded by WP_002583273.1 or HMPREF1090_RS21070 or WP_002595289.1 or HMPREF1090_RS24875.
- Acetate + ATP ⇌ Acetyl phosphate + ADP in the cytosol. acetate kinase (EC 2.7.2.1), encoded by WP_002583272.1 or HMPREF1090_RS24870.
- Acetyl phosphate + H2O → Acetate + H+ + phosphate in the cytosol. acylphosphatase (2) (EC 3.6.1.7), encoded by HMPREF1090_RS17490.
- Acetate + Diphosphate → Acetyl phosphate + phosphate in the cytosol. Pyrophosphate:acetate phosphotransferase, encoded by HMPREF1090_RS08780 or WP_002594566.1 or WP_002584669.1 or HMPREF1090_RS04765 or HMPREF1090_RS14355 or WP_002586300.1.
- D-lactate + Ubiquinone-8 → Pyruvate + Ubiquinol-8 in the cytosol. D-lactate dehydrogenase (EC 1.1.2.4), encoded by HMPREF1090_RS07500.
- enol-Oxaloacetate ⇌ Acetylenedicarboxylate + H2O in the cytosol. 2-Hydroxyethylenedicarboxylate hydro-lyase, encoded by WP_002595551.1.
- H2O + (S)-lactaldehyde + NAD+ → 2 H+ + L-lactate + NADH in the cytosol. Lactaldehyde Dehydrogenase (EC 1.2.1.22), encoded by HMPREF1090_RS27100.
- L-lactate → Acetaldehyde + Formate in the cytosol. S lactate acetaldehyde lyase formate forming, encoded by WP_002585986.1 or HMPREF1090_RS26945 or HMPREF1090_RS04485 or HMPREF1090_RS00605.
- 2 Ferricytochrome c + L-lactate → 2 Ferrocytochrome C + 2 H+ + Pyruvate in the cytosol. L-Lactate dehydrogenase, irreversible, encoded by WP_002586331.1 or HMPREF1090_RS04920.
- L-lactate + Ubiquinone-8 → Pyruvate + Ubiquinol-8 in the cytosol. L-Lactate dehydrogenase (ubiquinone) (EC 1.1.2.3), encoded by WP_002586331.1 or HMPREF1090_RS04920.
- L-lactate + Menaquinone 8 → Menaquinol 8 + Pyruvate in the cytosol. L-Lactate dehydrogenase (menaquinone) (EC 1.1.2.3), encoded by HMPREF1090_RS04920 or WP_002586331.1.
- glycolaldehyde + H+ + NADH ⇌ 1,2-Ethanediol + NAD+ in the cytosol. Lactaldehyde reductase (glycolaldehyde), encoded by WP_002588386.1 or HMPREF1090_RS20675.
- L-malate + NADP+ → CO2 + NADPH + Pyruvate in the cytosol. Malic Enzyme (NADP) (EC 1.1.1.40), encoded by HMPREF1090_RS18695 or HMPREF1090_RS23545.

Genes: WP_002595863.1, WP_038260323.1, WP_038260294.1, HMPREF1090_RS14840, HMPREF1090_RS24760, HMPREF1090_RS00075, HMPREF1090_RS09900, WP_002587353.1, WP_002583272.1, HMPREF1090_RS24870, WP_002595551.1, HMPREF1090_RS25765, WP_002595689.1, WP_002583805.1, HMPREF1090_RS16820, HMPREF1090_RS17490, HMPREF1090_RS28850, HMPREF1090_RS27255, HMPREF1090_RS04240, HMPREF1090_RS22810, HMPREF1090_RS15080, HMPREF1090_RS15075, WP_002583250.1, HMPREF1090_RS00655, HMPREF1090_RS13370, HMPREF1090_RS13375, HMPREF1090_RS06550, HMPREF1090_RS06555, HMPREF1090_RS13380, HMPREF1090_RS07500, HMPREF1090_RS11605, WP_002585986.1, HMPREF1090_RS26945, HMPREF1090_RS04485, HMPREF1090_RS00605, HMPREF1090_RS27100, WP_002588386.1, HMPREF1090_RS20675, HMPREF1090_RS25805, WP_002564519.1, WP_002586331.1, HMPREF1090_RS04920, HMPREF1090_RS18695, HMPREF1090_RS23545, HMPREF1090_RS24190, WP_002594386.1, HMPREF1090_RS11930, WP_002567726.1, HMPREF1090_RS12265, HMPREF1090_RS12335, HMPREF1090_RS28270, HMPREF1090_RS24825, HMPREF1090_RS12260, HMPREF1090_RS24820, HMPREF1090_RS12340, HMPREF1090_RS12255, HMPREF1090_RS28280, HMPREF1090_RS02620, HMPREF1090_RS08780, WP_002594566.1, WP_002584669.1, HMPREF1090_RS04765, HMPREF1090_RS14355, WP_002586300.1, WP_002583273.1, HMPREF1090_RS21070, WP_002595289.1, HMPREF1090_RS24875

Subsystem: Pyruvate metabolism